One subsystem of bin80.mdl (vicru93/Community-scale-metabolic-modelling-in-AD), a genome-scale metabolic model of an organism or community that the file does not name: 4 reactions and 1 gene.
The model file names no subsystems; reactions are grouped by the subsystem or pathway that their identifiers have in BiGG, VMH, KEGG or MetaCyc, so a group may be only a fragment of its pathway.

reaction | equation | compartment | EC | gene rule | PMID
acetyl-CoA:L-serine O-acetyltransferase | Acetyl-CoA + L-Serine -> O-Acetyl-L-serine + CoA | cytosol | 2.3.1.30 | - | -
O3-acetyl-L-serine:hydrogen-sulfide 2-amino-2-carboxyethyltransferase | H2S + O-Acetyl-L-serine -> Acetate + L-Cysteine | cytosol | 2.5.1.47, 2.5.1.65 | - | -
S-adenosyl-L-methionine methylthioadenosine-lyase (1-aminocyclopropane-1-carboxylate-forming) | H+ + 5-Methylthioadenosine + 1-Aminocyclopropane-1-carboxylate -> S-Adenosyl-L-methionine | cytosol | 4.4.1.14 | - | -
S-adenosyl-L-methionine carboxy-lyase [(5-deoxy-5-adenosyl)(3-aminopropyl)methylsulfonium-forming] | S-Adenosyl-L-methionine + H+ -> CO2 + S-Adenosylmethioninamine | cytosol | 4.1.1.50 | bin80.fa_assembly.RAST.CDS.562 | -

Subsystem: Cysteine and methionine metabolism